EMBL GEMs Eubacterium siraeum DSM 15702: Pyruvate metabolism
Organism: Eubacterium siraeum DSM 15702
8 reactions and 5 genes.
The model file names no subsystems; reactions are grouped by the subsystem or pathway that their identifiers have in BiGG, VMH, KEGG or MetaCyc, so a group may be only a fragment of its pathway.

reaction | equation | compartment | EC | gene rule | PMID
ACKr: Acetate kinase | Acetate + ATP ⇌ Acetyl phosphate + ADP | cytosol | 2.7.2.15 | WP_005352580.1 | -
LALDO: D-Lactaldehyde NAD+ oxidoreductase (glutathione-formylating) | Reduced glutathione + D-Lactaldehyde + NAD+ ⇌ H+ + (R)-S-Lactoylglutathione + NADH | cytosol | - | - | -
LDH_D: D-lactate dehydrogenase | D-Lactate + NAD+ ⇌ H+ + NADH + Pyruvate | cytosol | 1.1.1.28 | - | -
PFL: Pyruvate formate lyase | CoA + Pyruvate → Acetyl-CoA + Formate | cytosol | 2.3.1.54 | WP_005355154.1 or (WP_005355154.1 and WP_005355155.1) | -
ACALD: Acetaldehyde dehydrogenase (acetylating) | Acetaldehyde + CoA + NAD+ ⇌ Acetyl-CoA + H+ + NADH | cytosol | 1.2.1.10 | WP_005353916.1 | -
ADHEr: Acetaldehyde dehydrogenase | Acetyl-CoA + 2 H+ + 2 NADH → CoA + Ethanol + 2 NAD+ | cytosol | - | WP_005353916.1 | -
ALCD2x: Alcohol dehydrogenase (ethanol) | Ethanol + NAD+ ⇌ Acetaldehyde + H+ + NADH | cytosol | 1.1.1.71 | WP_005353916.1 | -
OAADC: Oxaloacetate decarboxylase | H+ + Oxaloacetate → CO2 + Pyruvate | cytosol | 4.1.1.3 | WP_005358107.1 | -

Genes: WP_005353916.1, WP_005352580.1, WP_005358107.1, WP_005355154.1, WP_005355155.1